KBase model GCF_000269985.1: Reactions with no subsystem (part 2 of 3)
Organism: Kitasatospora setae KM-6054
223 reactions and 373 genes.

75. 9-methyl-3-hydroxy-decanoyl-ACP hydro-lyase (rxn05394_c0), EC 4.2.1.0
   9-methyl-3-hydroxy-decanoyl-ACP → H2O + 9-methyl-trans-dec-2-enoyl-ACP  (cytosol)

76. 9-methyl-trans-dec-2-enoyl-ACP:NAD+ oxidoreductase (A-specific) (rxn05441_c0), EC 1.3.1.0
   NADH + H+ + 9-methyl-trans-dec-2-enoyl-ACP → NAD + 9-methyl-decanoyl-ACP  (cytosol)
   Genes: KSE_RS28240

77. 9-methyl-decanoyl-ACP:malonyl-[acyl-carrier-protein] C-acyltransferase (decarboxylating) (rxn05396_c0), EC 2.3.1.0
   Malonyl-acyl-carrierprotein- + 9-methyl-decanoyl-ACP → CO2 + ACP + 11-methyl-3-oxo-dodecanoyl-ACP  (cytosol)
   Genes: KSE_RS13445 and KSE_RS13455 and KSE_RS33310 and KSE_RS12235 and KSE_RS20910 and KSE_RS36260 and KSE_RS32190 and KSE_RS19685 and KSE_RS32385 and KSE_RS29435 and KSE_RS32555 and KSE_RS32620 and KSE_RS07340 and KSE_RS29250 and KSE_RS35330 and KSE_RS12225 and KSE_RS36280 and KSE_RS32175 and KSE_RS16325 and KSE_RS33295

78. 11-methyl-3-oxo-dodecanoyl-ACP:NADP+ oxidoreductase (rxn05397_c0), EC 1.1.1.0
   NADPH + H+ + 11-methyl-3-oxo-dodecanoyl-ACP ⇌ NADP + 11-methyl-3-hydroxy-dodecanoyl-ACP  (cytosol)
   Genes: KSE_RS36265 and KSE_RS28660 and KSE_RS35300 and KSE_RS08100 and KSE_RS32610 and KSE_RS05475 and KSE_RS37540 and KSE_RS08945 and KSE_RS27720 and KSE_RS07375 and KSE_RS36610 and KSE_RS27135 and KSE_RS01820 and KSE_RS23450 and KSE_RS28160 and KSE_RS37010 and KSE_RS37225 and KSE_RS29235 and KSE_RS09860 and KSE_RS06305 and KSE_RS30970 and KSE_RS20885 and KSE_RS31865 and KSE_RS26940 and KSE_RS08590 and KSE_RS23145 and KSE_RS18065 and KSE_RS00395 and KSE_RS28855 and KSE_RS36975 and KSE_RS28995 and KSE_RS26260 and KSE_RS03835

79. 11-methyl-3-hydroxy-dodecanoyl-ACP hydro-lyase (rxn05398_c0), EC 4.2.1.0
   11-methyl-3-hydroxy-dodecanoyl-ACP → H2O + 11-methyl-trans-dodec-2-enoyl-ACP  (cytosol)

80. 11-methyl-trans-dodec-2-enoyl-ACP:NAD+ oxidoreductase (A-specific) (rxn05442_c0), EC 1.3.1.0
   NADH + H+ + 11-methyl-trans-dodec-2-enoyl-ACP → NAD + 11-methyl-dodecanoyl-ACP  (cytosol)
   Genes: KSE_RS28240

81. 11-methyl-dodecanoyl-ACP:malonyl-[acyl-carrier-protein] C-acyltransferase (decarboxylating) (rxn05400_c0), EC 2.3.1.0
   Malonyl-acyl-carrierprotein- + 11-methyl-dodecanoyl-ACP → CO2 + ACP + 13-methyl-3-oxo-tetra-decanoyl-ACP  (cytosol)
   Genes: KSE_RS13445 and KSE_RS19685 and KSE_RS33310 and KSE_RS12235 and KSE_RS20910 and KSE_RS32385 and KSE_RS32190 and KSE_RS13455 and KSE_RS36260 and KSE_RS29435 and KSE_RS32555 and KSE_RS32620 and KSE_RS07340 and KSE_RS29250 and KSE_RS35330 and KSE_RS12225 and KSE_RS36280 and KSE_RS32175 and KSE_RS16325 and KSE_RS33295

82. 13-methyl-3-oxo-tetra-decanoyl-ACP:NADP+ oxidoreductase (rxn05401_c0), EC 1.1.1.0
   NADPH + H+ + 13-methyl-3-oxo-tetra-decanoyl-ACP ⇌ NADP + 13-methyl-3-hydroxy-tetra-decanoyl-ACP  (cytosol)
   Genes: KSE_RS36265 and KSE_RS28660 and KSE_RS35300 and KSE_RS08100 and KSE_RS32610 and KSE_RS05475 and KSE_RS37540 and KSE_RS08945 and KSE_RS27720 and KSE_RS07375 and KSE_RS36610 and KSE_RS27135 and KSE_RS01820 and KSE_RS23450 and KSE_RS28160 and KSE_RS37010 and KSE_RS37225 and KSE_RS29235 and KSE_RS09860 and KSE_RS06305 and KSE_RS30970 and KSE_RS20885 and KSE_RS31865 and KSE_RS26940 and KSE_RS08590 and KSE_RS23145 and KSE_RS18065 and KSE_RS00395 and KSE_RS28855 and KSE_RS36975 and KSE_RS28995 and KSE_RS26260 and KSE_RS03835

83. 13-methyl-3-hydroxy-tetra-decanoyl-ACP hydro-lyase (rxn05402_c0), EC 4.2.1.0
   13-methyl-3-hydroxy-tetra-decanoyl-ACP → H2O + 13-methyl-trans-tetra-dec-2-enoyl-ACP  (cytosol)

84. 13-methyl-trans-tetra-dec-2-enoyl-ACP:NAD+ oxidoreductase (A-specific) (rxn05443_c0), EC 1.3.1.0
   NADH + H+ + 13-methyl-trans-tetra-dec-2-enoyl-ACP → NAD + 13-methyl-tetra-decanoyl-ACP  (cytosol)
   Genes: KSE_RS28240

85. 13-methyl-tetra-decanoyl-ACP:malonyl-[acyl-carrier-protein] C-acyltransferase (decarboxylating) (rxn05404_c0), EC 2.3.1.0
   Malonyl-acyl-carrierprotein- + 13-methyl-tetra-decanoyl-ACP → CO2 + ACP + 15-methyl-3-oxo-hexa-decanoyl-ACP  (cytosol)
   Genes: KSE_RS13445 and KSE_RS19685 and KSE_RS33310 and KSE_RS12235 and KSE_RS20910 and KSE_RS32385 and KSE_RS32190 and KSE_RS36260 and KSE_RS13455 and KSE_RS29435 and KSE_RS32555 and KSE_RS07340 and KSE_RS32620 and KSE_RS29250 and KSE_RS35330 and KSE_RS12225 and KSE_RS36280 and KSE_RS32175 and KSE_RS16325 and KSE_RS33295

86. 15-methyl-3-oxo-hexa-decanoyl-ACP:NADP+ oxidoreductase (rxn05405_c0), EC 1.1.1.0
   NADPH + H+ + 15-methyl-3-oxo-hexa-decanoyl-ACP ⇌ NADP + 15-methyl-3-hydroxy-hexa-decanoyl-ACP  (cytosol)
   Genes: KSE_RS36265 and KSE_RS28660 and KSE_RS35300 and KSE_RS08100 and KSE_RS32610 and KSE_RS37540 and KSE_RS05475 and KSE_RS08945 and KSE_RS27720 and KSE_RS07375 and KSE_RS36610 and KSE_RS27135 and KSE_RS01820 and KSE_RS23450 and KSE_RS37225 and KSE_RS28160 and KSE_RS37010 and KSE_RS29235 and KSE_RS09860 and KSE_RS06305 and KSE_RS20885 and KSE_RS30970 and KSE_RS31865 and KSE_RS26940 and KSE_RS08590 and KSE_RS23145 and KSE_RS18065 and KSE_RS00395 and KSE_RS28855 and KSE_RS36975 and KSE_RS28995 and KSE_RS26260 and KSE_RS03835

87. 15-methyl-3-hydroxy-hexa-decanoyl-ACP hydro-lyase (rxn05406_c0), EC 4.2.1.0
   15-methyl-3-hydroxy-hexa-decanoyl-ACP → H2O + 15-methyl-trans-hexa-dec-2-enoyl-ACP  (cytosol)

88. 15-methyl-trans-hexa-dec-2-enoyl-ACP:NAD+ oxidoreductase (A-specific) (rxn05444_c0), EC 1.3.1.0
   NADH + H+ + 15-methyl-trans-hexa-dec-2-enoyl-ACP → NAD + 15-methyl-hexa-decanoyl-ACP  (cytosol)
   Genes: KSE_RS28240

89. 4-methyl-3-oxo-pentanoyl-ACP:NADP+ oxidoreductase (rxn05410_c0), EC 1.1.1.0
   NADPH + H+ + 4-methyl-3-oxo-pentanoyl-ACP ⇌ NADP + 4-methyl-3-hydroxy-pentanoyl-ACP  (cytosol)
   Genes: KSE_RS36265 and KSE_RS28660 and KSE_RS35300 and KSE_RS08100 and KSE_RS32610 and KSE_RS05475 and KSE_RS37540 and KSE_RS08945 and KSE_RS27720 and KSE_RS07375 and KSE_RS36610 and KSE_RS23450 and KSE_RS01820 and KSE_RS27135 and KSE_RS28160 and KSE_RS37010 and KSE_RS37225 and KSE_RS29235 and KSE_RS09860 and KSE_RS06305 and KSE_RS30970 and KSE_RS20885 and KSE_RS31865 and KSE_RS26940 and KSE_RS08590 and KSE_RS23145 and KSE_RS18065 and KSE_RS28855 and KSE_RS00395 and KSE_RS36975 and KSE_RS28995 and KSE_RS26260 and KSE_RS03835

90. 4-methyl-3-oxo-hexanoyl-ACP:NADP+ oxidoreductase (rxn05360_c0), EC 1.1.1.0
   NADPH + H+ + 4-methyl-3-oxo-hexanoyl-ACP ⇌ NADP + 4-methyl-3-hydroxy-hexanoyl-ACP  (cytosol)
   Genes: KSE_RS36265 and KSE_RS28660 and KSE_RS35300 and KSE_RS08100 and KSE_RS32610 and KSE_RS05475 and KSE_RS37540 and KSE_RS08945 and KSE_RS27720 and KSE_RS07375 and KSE_RS36610 and KSE_RS23450 and KSE_RS01820 and KSE_RS27135 and KSE_RS28160 and KSE_RS37010 and KSE_RS37225 and KSE_RS29235 and KSE_RS09860 and KSE_RS06305 and KSE_RS30970 and KSE_RS20885 and KSE_RS31865 and KSE_RS26940 and KSE_RS08590 and KSE_RS23145 and KSE_RS18065 and KSE_RS00395 and KSE_RS28855 and KSE_RS36975 and KSE_RS28995 and KSE_RS26260 and KSE_RS03835

91. 4-methyl-3-hydroxy-hexanoyl-ACP hydro-lyase (rxn05361_c0), EC 4.2.1.0
   4-methyl-3-hydroxy-hexanoyl-ACP → H2O + 4-methyl-trans-hex-2-enoyl-ACP  (cytosol)

92. 4-methyl-trans-hex-2-enoyl-ACP:NAD+ oxidoreductase (A-specific) (rxn05433_c0), EC 1.3.1.0
   NADH + H+ + 4-methyl-trans-hex-2-enoyl-ACP → NAD + 4-methyl-hexanoyl-ACP  (cytosol)
   Genes: KSE_RS28240

93. 4-methyl-hexanoyl-ACP:malonyl-[acyl-carrier-protein] C-acyltransferase (decarboxylating) (rxn05363_c0), EC 2.3.1.0
   Malonyl-acyl-carrierprotein- + 4-methyl-hexanoyl-ACP → CO2 + ACP + 6-methyl-3-oxo-octanoyl-ACP  (cytosol)
   Genes: KSE_RS13445 and KSE_RS19685 and KSE_RS12235 and KSE_RS33310 and KSE_RS20910 and KSE_RS32385 and KSE_RS32190 and KSE_RS13455 and KSE_RS36260 and KSE_RS29435 and KSE_RS32555 and KSE_RS32620 and KSE_RS07340 and KSE_RS29250 and KSE_RS35330 and KSE_RS12225 and KSE_RS36280 and KSE_RS32175 and KSE_RS16325 and KSE_RS33295

94. 6-methyl-3-oxo-octanoyl-ACP:NADP+ oxidoreductase (rxn05364_c0), EC 1.1.1.0
   NADPH + H+ + 6-methyl-3-oxo-octanoyl-ACP ⇌ NADP + 6-methyl-3-hydroxy-octanoyl-ACP  (cytosol)
   Genes: KSE_RS36265 and KSE_RS28660 and KSE_RS35300 and KSE_RS08100 and KSE_RS32610 and KSE_RS05475 and KSE_RS37540 and KSE_RS08945 and KSE_RS27720 and KSE_RS07375 and KSE_RS36610 and KSE_RS23450 and KSE_RS01820 and KSE_RS27135 and KSE_RS28160 and KSE_RS37010 and KSE_RS37225 and KSE_RS29235 and KSE_RS09860 and KSE_RS06305 and KSE_RS30970 and KSE_RS20885 and KSE_RS31865 and KSE_RS26940 and KSE_RS08590 and KSE_RS23145 and KSE_RS18065 and KSE_RS00395 and KSE_RS28855 and KSE_RS36975 and KSE_RS28995 and KSE_RS26260 and KSE_RS03835

95. 6-methyl-3-hydroxy-octanoyl-ACP hydro-lyase (rxn05365_c0), EC 4.2.1.0
   6-methyl-3-hydroxy-octanoyl-ACP → H2O + 6-methyl-trans-oct-2-enoyl-ACP  (cytosol)

96. 6-methyl-trans-oct-2-enoyl-ACP:NAD+ oxidoreductase (A-specific) (rxn05434_c0), EC 1.3.1.0
   NADH + H+ + 6-methyl-trans-oct-2-enoyl-ACP → NAD + 6-methyl-octanoyl-ACP  (cytosol)
   Genes: KSE_RS28240

97. 6-methyl-octanoyl-ACP:malonyl-[acyl-carrier-protein] C-acyltransferase (decarboxylating) (rxn05367_c0), EC 2.3.1.0
   Malonyl-acyl-carrierprotein- + 6-methyl-octanoyl-ACP → CO2 + ACP + 8-methyl-3-oxo-decanoyl-ACP  (cytosol)
   Genes: KSE_RS13445 and KSE_RS13455 and KSE_RS33310 and KSE_RS12235 and KSE_RS20910 and KSE_RS36260 and KSE_RS32190 and KSE_RS19685 and KSE_RS32385 and KSE_RS29435 and KSE_RS32555 and KSE_RS07340 and KSE_RS32620 and KSE_RS29250 and KSE_RS35330 and KSE_RS12225 and KSE_RS36280 and KSE_RS32175 and KSE_RS16325 and KSE_RS33295

98. 8-methyl-3-oxo-decanoyl-ACP:NADP+ oxidoreductase (rxn05368_c0), EC 1.1.1.0
   NADPH + H+ + 8-methyl-3-oxo-decanoyl-ACP ⇌ NADP + 8-methyl-3-hydroxy-decanoyl-ACP  (cytosol)
   Genes: KSE_RS36265 and KSE_RS28660 and KSE_RS35300 and KSE_RS08100 and KSE_RS32610 and KSE_RS05475 and KSE_RS37540 and KSE_RS08945 and KSE_RS27720 and KSE_RS07375 and KSE_RS36610 and KSE_RS23450 and KSE_RS01820 and KSE_RS27135 and KSE_RS28160 and KSE_RS37010 and KSE_RS37225 and KSE_RS29235 and KSE_RS09860 and KSE_RS06305 and KSE_RS30970 and KSE_RS20885 and KSE_RS31865 and KSE_RS26940 and KSE_RS08590 and KSE_RS23145 and KSE_RS18065 and KSE_RS00395 and KSE_RS28855 and KSE_RS36975 and KSE_RS28995 and KSE_RS26260 and KSE_RS03835

99. 8-methyl-3-hydroxy-decanoyl-ACP hydro-lyase (rxn05369_c0), EC 4.2.1.0
   8-methyl-3-hydroxy-decanoyl-ACP → H2O + 8-methyl-trans-dec-2-enoyl-ACP  (cytosol)

100. 8-methyl-trans-dec-2-enoyl-ACP:NAD+ oxidoreductase (A-specific) (rxn05435_c0), EC 1.3.1.0
   NADH + H+ + 8-methyl-trans-dec-2-enoyl-ACP → NAD + 8-methyl-decanoyl-ACP  (cytosol)
   Genes: KSE_RS28240

101. 8-methyl-decanoyl-ACP:malonyl-[acyl-carrier-protein] C-acyltransferase (decarboxylating) (rxn05371_c0), EC 2.3.1.0
   Malonyl-acyl-carrierprotein- + 8-methyl-decanoyl-ACP → CO2 + ACP + 10-methyl-3-oxo-dodecanoyl-ACP  (cytosol)
   Genes: KSE_RS13455 and KSE_RS19685 and KSE_RS32385 and KSE_RS33310 and KSE_RS36260 and KSE_RS13445 and KSE_RS12235 and KSE_RS32190 and KSE_RS20910 and KSE_RS29435 and KSE_RS32555 and KSE_RS29250 and KSE_RS32620 and KSE_RS07340 and KSE_RS36280 and KSE_RS35330 and KSE_RS12225 and KSE_RS32175 and KSE_RS16325 and KSE_RS33295

102. 10-methyl-3-oxo-dodecanoyl-ACP:NADP+ oxidoreductase (rxn05372_c0), EC 1.1.1.0
   NADPH + H+ + 10-methyl-3-oxo-dodecanoyl-ACP ⇌ NADP + 10-methyl-3-hydroxy-dodecanoyl-ACP  (cytosol)
   Genes: KSE_RS36265 and KSE_RS28660 and KSE_RS35300 and KSE_RS08100 and KSE_RS32610 and KSE_RS37540 and KSE_RS05475 and KSE_RS08945 and KSE_RS27720 and KSE_RS07375 and KSE_RS36610 and KSE_RS27135 and KSE_RS23450 and KSE_RS01820 and KSE_RS37225 and KSE_RS28160 and KSE_RS37010 and KSE_RS29235 and KSE_RS09860 and KSE_RS06305 and KSE_RS20885 and KSE_RS30970 and KSE_RS31865 and KSE_RS26940 and KSE_RS08590 and KSE_RS23145 and KSE_RS18065 and KSE_RS28855 and KSE_RS00395 and KSE_RS36975 and KSE_RS28995 and KSE_RS26260 and KSE_RS03835

103. 10-methyl-3-hydroxy-dodecanoyl-ACP hydro-lyase (rxn05373_c0), EC 4.2.1.0
   10-methyl-3-hydroxy-dodecanoyl-ACP → H2O + 10-methyl-trans-dodec-2-enoyl-ACP  (cytosol)

104. 10-methyl-trans-dodec-2-enoyl-ACP:NAD+ oxidoreductase (A-specific) (rxn05436_c0), EC 1.3.1.0
   NADH + H+ + 10-methyl-trans-dodec-2-enoyl-ACP → NAD + 10-methyl-dodecanoyl-ACP  (cytosol)
   Genes: KSE_RS28240

105. 10-methyl-dodecanoyl-ACP:malonyl-[acyl-carrier-protein] C-acyltransferase (decarboxylating) (rxn05375_c0), EC 2.3.1.0
   Malonyl-acyl-carrierprotein- + 10-methyl-dodecanoyl-ACP → CO2 + ACP + 12-methyl-3-oxo-tetra-decanoyl-ACP  (cytosol)
   Genes: KSE_RS13455 and KSE_RS19685 and KSE_RS32385 and KSE_RS33310 and KSE_RS36260 and KSE_RS13445 and KSE_RS20910 and KSE_RS12235 and KSE_RS32190 and KSE_RS29435 and KSE_RS32555 and KSE_RS29250 and KSE_RS07340 and KSE_RS32620 and KSE_RS36280 and KSE_RS35330 and KSE_RS12225 and KSE_RS32175 and KSE_RS16325 and KSE_RS33295

106. 12-methyl-3-oxo-tetra-decanoyl-ACP:NADP+ oxidoreductase (rxn05376_c0), EC 1.1.1.0
   NADPH + H+ + 12-methyl-3-oxo-tetra-decanoyl-ACP ⇌ NADP + 12-methyl-3-hydroxy-tetra-decanoyl-ACP  (cytosol)
   Genes: KSE_RS36265 and KSE_RS28660 and KSE_RS35300 and KSE_RS08100 and KSE_RS32610 and KSE_RS37540 and KSE_RS05475 and KSE_RS08945 and KSE_RS27720 and KSE_RS07375 and KSE_RS36610 and KSE_RS23450 and KSE_RS01820 and KSE_RS27135 and KSE_RS37225 and KSE_RS37010 and KSE_RS28160 and KSE_RS29235 and KSE_RS09860 and KSE_RS06305 and KSE_RS30970 and KSE_RS20885 and KSE_RS31865 and KSE_RS26940 and KSE_RS08590 and KSE_RS23145 and KSE_RS18065 and KSE_RS28855 and KSE_RS00395 and KSE_RS36975 and KSE_RS28995 and KSE_RS26260 and KSE_RS03835

107. 12-methyl-3-hydroxy-tetra-decanoyl-ACP hydro-lyase (rxn05377_c0), EC 4.2.1.0
   12-methyl-3-hydroxy-tetra-decanoyl-ACP → H2O + 12-methyl-trans-tetra-dec-2-enoyl-ACP  (cytosol)

108. 12-methyl-trans-tetra-dec-2-enoyl-ACP:NAD+ oxidoreductase (A-specific) (rxn05437_c0), EC 1.3.1.0
   NADH + H+ + 12-methyl-trans-tetra-dec-2-enoyl-ACP → NAD + 12-methyl-tetra-decanoyl-ACP  (cytosol)
   Genes: KSE_RS28240

109. 12-methyl-tetra-decanoyl-ACP:malonyl-[acyl-carrier-protein] C-acyltransferase (decarboxylating) (rxn05379_c0), EC 2.3.1.0
   Malonyl-acyl-carrierprotein- + 12-methyl-tetra-decanoyl-ACP → CO2 + ACP + 14-methyl-3-oxo-hexa-decanoyl-ACP  (cytosol)
   Genes: KSE_RS13445 and KSE_RS19685 and KSE_RS33310 and KSE_RS12235 and KSE_RS20910 and KSE_RS32385 and KSE_RS32190 and KSE_RS36260 and KSE_RS13455 and KSE_RS29435 and KSE_RS32555 and KSE_RS07340 and KSE_RS32620 and KSE_RS29250 and KSE_RS35330 and KSE_RS12225 and KSE_RS36280 and KSE_RS32175 and KSE_RS16325 and KSE_RS33295

110. 14-methyl-3-oxo-hexa-decanoyl-ACP:NADP+ oxidoreductase (rxn05380_c0), EC 1.1.1.0
   NADPH + H+ + 14-methyl-3-oxo-hexa-decanoyl-ACP ⇌ NADP + 14-methyl-3-hydroxy-hexa-decanoyl-ACP  (cytosol)
   Genes: KSE_RS36265 and KSE_RS28660 and KSE_RS35300 and KSE_RS08100 and KSE_RS32610 and KSE_RS05475 and KSE_RS37540 and KSE_RS08945 and KSE_RS27720 and KSE_RS07375 and KSE_RS36610 and KSE_RS23450 and KSE_RS01820 and KSE_RS27135 and KSE_RS28160 and KSE_RS37010 and KSE_RS37225 and KSE_RS29235 and KSE_RS09860 and KSE_RS06305 and KSE_RS30970 and KSE_RS20885 and KSE_RS31865 and KSE_RS26940 and KSE_RS08590 and KSE_RS23145 and KSE_RS18065 and KSE_RS00395 and KSE_RS28855 and KSE_RS36975 and KSE_RS28995 and KSE_RS26260 and KSE_RS03835

111. 14-methyl-3-hydroxy-hexa-decanoyl-ACP hydro-lyase (rxn05381_c0), EC 4.2.1.0
   14-methyl-3-hydroxy-hexa-decanoyl-ACP → H2O + 14-methyl-trans-hexa-dec-2-enoyl-ACP  (cytosol)

112. 14-methyl-trans-hexa-dec-2-enoyl-ACP:NAD+ oxidoreductase (A-specific) (rxn05438_c0), EC 1.3.1.0
   NADH + H+ + 14-methyl-trans-hexa-dec-2-enoyl-ACP → NAD + 14-methyl-hexa-decanoyl-ACP  (cytosol)
   Genes: KSE_RS28240

113. isohexadecanoyl-lipoteichoic acid synthesis (n=24), linked, unsubstituted (rxn10297_c0), EC 2.7.8.12
   24 CDPglycerol + Diglucosyl-1,2 diisohexadecanoylglycerol ⇌ 24 CMP + 24 H+ + Isohexadecanoyllipoteichoic acid (n=24), linked, unsubstituted  (cytosol)
   Genes: KSE_RS15060

114. isohexadecanoyl-lipoteichoic acid synthesis (n=24), linked, N-acetylglucosamine substituted (rxn10315_c0), EC 2.7.8.-
   24 UDP-N-acetylglucosamine + Isohexadecanoyllipoteichoic acid (n=24), linked, unsubstituted ⇌ 24 UDP + Isohexadecanoyllipoteichoic acid (n=24), linked, N-acetyl-D-glucosamine  (cytosol)
   Genes: KSE_RS24730

115. citrate hydroxymutase (rxn00973_c0), EC 4.2.1.3
   Citrate ⇌ Isocitrate  (cytosol)
   Genes: KSE_RS12980

116. DNA replication (rxn13783_c0)
   → DNA replication  (cytosol)
   Genes: KSE_RS19370 and KSE_RS19980 and KSE_RS35150 and KSE_RS12325 and KSE_RS19365 and KSE_RS19340 and KSE_RS17650 and KSE_RS29370 and KSE_RS19200 and KSE_RS25225 and KSE_RS15940 and KSE_RS26745 and KSE_RS10250 and KSE_RS28460 and KSE_RS15220 and KSE_RS26780 and KSE_RS27005 and KSE_RS28455 and KSE_RS18100 and KSE_RS17660 and KSE_RS12665 and KSE_RS06695 and KSE_RS19345 and KSE_RS25560

117. rxn12008 (rxn12008_c0), EC 2.5.1.-
   Isopentenyldiphosphate + all-trans-Heptaprenyl diphosphate → PPi + H+ + Farnesylfarnesylgeraniol  (cytosol)
   Genes: KSE_RS08635 or KSE_RS22320

118. (E)-octaprenyl-diphosphate:isopentenyl-diphosphate octaprenyltranstransferase (rxn05028_c0), EC 2.5.1.-, 2.5.1.84, 2.5.1.85
   Isopentenyldiphosphate + Farnesylfarnesylgeraniol → PPi + H+ + Solanesyl diphosphate  (cytosol)
   Genes: KSE_RS22320

119. aminopeptidase (rxn12637_c0), EC 3.4.13.18
   H2O + gly-asp-L ⇌ Glycine + L-Aspartate  (cytosol)
   Genes: (KSE_RS04690 and KSE_RS15495 and KSE_RS11595) or KSE_RS10895 or KSE_RS06785 or (KSE_RS27205 and KSE_RS12955 and KSE_RS27605)

120. Gly-Phe aminopeptidase (rxn12846_c0), EC 3.4.11.2
   H2O + Gly-Phe ⇌ Glycine + L-Phenylalanine  (cytosol)
   Genes: (KSE_RS04690 and KSE_RS15495 and KSE_RS11595) or KSE_RS10895 or KSE_RS06785 or (KSE_RS27205 and KSE_RS12955 and KSE_RS27605)

121. aminopeptidase (rxn12641_c0), EC 3.4.13.18
   H2O + L-alanylglycine ⇌ Glycine + L-Alanine  (cytosol)
   Genes: (KSE_RS04690 and KSE_RS15495 and KSE_RS11595) or KSE_RS10895 or KSE_RS06785 or (KSE_RS27205 and KSE_RS12955 and KSE_RS27605)

122. Gly-Try aminopeptidase (rxn12847_c0), EC 3.4.11.2
   H2O + Gly-Tyr ⇌ Glycine + L-Tyrosine  (cytosol)
   Genes: (KSE_RS04690 and KSE_RS15495 and KSE_RS11595) or KSE_RS10895 or KSE_RS06785 or (KSE_RS27205 and KSE_RS12955 and KSE_RS27605)

123. aminopeptidase (rxn12646_c0), EC 3.4.13.18
   H2O + Gly-Gln ⇌ Glycine + L-Glutamine  (cytosol)
   Genes: (KSE_RS15495 and KSE_RS11595 and KSE_RS04690) or KSE_RS10895 or KSE_RS06785 or (KSE_RS27205 and KSE_RS12955 and KSE_RS27605)

124. Gly-Cys aminopeptidase (rxn12844_c0), EC 3.4.11.2
   H2O + Gly-Cys ⇌ Glycine + L-Cysteine  (cytosol)
   Genes: (KSE_RS15495 and KSE_RS11595 and KSE_RS04690) or KSE_RS10895 or KSE_RS06785 or (KSE_RS27205 and KSE_RS12955 and KSE_RS27605)

125. methionyl aminopeptidase (rxn12634_c0)
   H2O + gly-glu-L ⇌ L-Glutamate + Glycine  (cytosol)
   Genes: (KSE_RS15495 and KSE_RS11595 and KSE_RS04690) or KSE_RS10895 or KSE_RS06785 or (KSE_RS27205 and KSE_RS12955 and KSE_RS27605)

126. 10-Formyltetrahydrofolate:L-glutamate ligase (ADP-forming) (rxn01210_c0), EC 6.3.2.12, 6.3.2.17
   ATP + L-Glutamate + 10-Formyltetrahydrofolate → ADP + Phosphate + H+ + 10-Formyl-THF-L-glutamate  (cytosol)
   Genes: KSE_RS02175 and KSE_RS12855

127. methionyl aminopeptidase (rxn12640_c0)
   H2O + ala-L-glu-L ⇌ L-Glutamate + L-Alanine  (cytosol)
   Genes: (KSE_RS04690 and KSE_RS15495 and KSE_RS11595) or KSE_RS10895 or KSE_RS06785 or (KSE_RS27205 and KSE_RS12955 and KSE_RS27605)

128. 4-Hydroxy-L-glutamate:2-oxoglutarate aminotransferase (rxn02339_c0), EC 2.6.1.23
   2-Oxoglutarate + 4-Hydroxy-L-glutamate ⇌ L-Glutamate + 4-Hydroxy-2-oxoglutarate  (cytosol)
   Genes: KSE_RS07355 and KSE_RS15840 and KSE_RS28400 and KSE_RS21055 and KSE_RS04395 and KSE_RS23505 and KSE_RS30425 and KSE_RS09490 and KSE_RS34960 and KSE_RS18900 and KSE_RS31915

129. gamma-glutamyltranspeptidase family protein (rxn02792_c0), EC 2.3.2.2
   L-Glutamate + H+ + L-3-Cyanoalanine → H2O + CO2 + gamma-Glutamyl-3-aminopropiononitrile  (cytosol)
   Genes: KSE_RS31625

130. methionyl aminopeptidase (rxn12644_c0)
   H2O + ala-L-Thr-L ⇌ L-Alanine + L-Threonine  (cytosol)
   Genes: (KSE_RS15495 and KSE_RS11595 and KSE_RS04690) or KSE_RS10895 or KSE_RS06785 or (KSE_RS27205 and KSE_RS12955 and KSE_RS27605)

131. aminopeptidase (rxn12639_c0), EC 3.4.13.18
   H2O + Ala-Gln ⇌ L-Alanine + L-Glutamine  (cytosol)
   Genes: (KSE_RS04690 and KSE_RS15495 and KSE_RS11595) or KSE_RS10895 or KSE_RS06785 or (KSE_RS27205 and KSE_RS12955 and KSE_RS27605)

132. aminopeptidase (rxn12633_c0), EC 3.4.13.18
   H2O + ala-L-asp-L ⇌ L-Alanine + L-Aspartate  (cytosol)
   Genes: (KSE_RS15495 and KSE_RS11595 and KSE_RS04690) or KSE_RS10895 or KSE_RS06785 or (KSE_RS27205 and KSE_RS12955 and KSE_RS27605)

133. aminopeptidase (rxn12642_c0), EC 3.4.13.18
   H2O + Ala-His ⇌ L-Alanine + L-Histidine  (cytosol)
   Genes: (KSE_RS15495 and KSE_RS11595 and KSE_RS04690) or KSE_RS10895 or KSE_RS06785 or (KSE_RS27205 and KSE_RS12955 and KSE_RS27605)

134. methionyl aminopeptidase (rxn12636_c0)
   H2O + H+ + met-L-ala-L ⇌ L-Alanine + L-Methionine  (cytosol)
   Genes: (KSE_RS04690 and KSE_RS15495 and KSE_RS11595) or KSE_RS10895 or KSE_RS06785 or (KSE_RS27205 and KSE_RS12955 and KSE_RS27605)

135. aminopeptidase (rxn12635_c0), EC 3.4.13.18
   H2O + Gly-Met ⇌ Glycine + L-Methionine  (cytosol)
   Genes: (KSE_RS04690 and KSE_RS15495 and KSE_RS11595) or KSE_RS10895 or KSE_RS06785 or (KSE_RS27205 and KSE_RS12955 and KSE_RS27605)

136. Gly-Leu aminopeptidase (rxn12845_c0), EC 3.4.11.2
   H2O + Gly-Leu ⇌ Glycine + L-Leucine  (cytosol)
   Genes: (KSE_RS15495 and KSE_RS11595 and KSE_RS04690) or KSE_RS10895 or KSE_RS06785 or (KSE_RS27205 and KSE_RS12955 and KSE_RS27605)

137. methionyl aminopeptidase (rxn12645_c0)
   H2O + gly-asn-L ⇌ Glycine + L-Asparagine  (cytosol)
   Genes: (KSE_RS15495 and KSE_RS11595 and KSE_RS04690) or KSE_RS10895 or KSE_RS06785 or (KSE_RS27205 and KSE_RS12955 and KSE_RS27605)

138. NAD kinase (dTTP) (rxn10060_c0), EC 2.7.1.23
   NAD + TTP ⇌ NADP + H+ + dTDP  (cytosol)
   Genes: KSE_RS28395

139. methionyl aminopeptidase (rxn12638_c0)
   H2O + gly-pro-L → Glycine + L-Proline  (cytosol)
   Genes: (KSE_RS15495 and KSE_RS11595 and KSE_RS04690) or KSE_RS10895 or KSE_RS06785 or (KSE_RS27205 and KSE_RS12955 and KSE_RS27605)

140. (S)-2-methylbutanoyl-CoA:oxygen 2,3-oxidoreductase (rxn02268_c0), EC 1.3.99.2
   O2 + 2 2-Methylbutyryl-CoA → 2 H2O + 2 Tiglyl-CoA  (cytosol)
   Genes: (KSE_RS32590 and KSE_RS03275 and KSE_RS13565) or (KSE_RS31875 and KSE_RS04360 and KSE_RS09285 and KSE_RS08940 and KSE_RS29410 and KSE_RS35770 and KSE_RS13485 and KSE_RS17370 and KSE_RS26980 and KSE_RS10290 and KSE_RS36355 and KSE_RS01550 and KSE_RS32465)

141. FACOAL150(anteiso) (rxn05248_c0), EC 6.2.1.3
   ATP + CoA + fa4 → PPi + AMP + fa4coa  (cytosol)
   Genes: KSE_RS37670 and KSE_RS28785 and KSE_RS38595 and KSE_RS28735 and KSE_RS12625 and KSE_RS34495 and KSE_RS33440 and KSE_RS08250 and KSE_RS16480 and KSE_RS29955 and KSE_RS20855 and KSE_RS01985 and KSE_RS36620 and KSE_RS00255 and KSE_RS29970 and KSE_RS34835 and KSE_RS20920 and KSE_RS33325 and KSE_RS32630 and KSE_RS35785 and KSE_RS00655 and KSE_RS32390 and KSE_RS18855 and KSE_RS07565 and KSE_RS33300 and KSE_RS36305 and KSE_RS11865 and KSE_RS18865 and KSE_RS19675 and KSE_RS13570 and KSE_RS38500 and KSE_RS37020 and KSE_RS08430 and KSE_RS31060 and KSE_RS28780 and KSE_RS31265 and KSE_RS28800 and KSE_RS10670 and KSE_RS12615 and KSE_RS39150 and KSE_RS16475 and KSE_RS03320 and KSE_RS07585 and KSE_RS26715 and KSE_RS00265 and KSE_RS08285 and KSE_RS37680 and KSE_RS38515 and KSE_RS34265 and KSE_RS28775 and KSE_RS32205 and KSE_RS00970 and KSE_RS11140 and KSE_RS06325 and KSE_RS11980 and KSE_RS28435 and KSE_RS36065 and KSE_RS10320 and KSE_RS32180 and KSE_RS09570 and KSE_RS38480 and KSE_RS36310 and KSE_RS13395

142. NCAIR synthetase and NCAIR mutase (rxn05229_c0)
   ATP + H2CO3 + AIR → ADP + Phosphate + H+ + 5'-Phosphoribosyl-4-carboxy-5-aminoimidazole  (cytosol)
   Genes: KSE_RS14615 and KSE_RS14620

143. FMN-dependent monooxygenase (hexanesulfonate) (rxn10067_c0)
   O2 + FMNH2 + hexanesulfonate → H2O + FMN + H+ + Sulfite + hexanal  (cytosol)
   Genes: KSE_RS03280 and KSE_RS24560 and KSE_RS34720 and KSE_RS03295 and KSE_RS06390 and KSE_RS06595 and KSE_RS31125

144. sulphite reductase (rxn05902_c0), EC 1.8.7.1
   3 H2O + H2S + 3 Oxidizedferredoxin ⇌ 6 H+ + Sulfite + 3 Reducedferredoxin  (cytosol)
   Genes: KSE_RS09770

145. 14-methyl-trans-pentadec-2-enoyl-ACP:NAD+ oxidoreductase (A-specific) (rxn05450_c0), EC 1.3.1.0
   NADH + H+ + 14-methyl-trans-pentadec-2-enoyl-ACP → NAD + 14-methyl-pentadecanoyl-ACP  (cytosol)
   Genes: KSE_RS28240

146. 4-amino-5-hydroxymethyl-2-methylpyrimidine synthetase (rxn09997_c0)
   H2O + AIR ⇌ 0.5 O2 + Phosphate + H+ + Glycolaldehyde + Toxopyrimidine  (cytosol)
   Genes: KSE_RS19700

147. isoheptadecanoyl-lipoteichoic acid synthesis (n=24), linked, unsubstituted (rxn10292_c0), EC 2.7.8.12
   24 CDPglycerol + Diglucosyl-1,2 diisoheptadecanoylglycerol ⇌ 24 CMP + 24 H+ + Isoheptadecanoyllipoteichoic acid (n=24), linked, unsubstituted  (cytosol)
   Genes: KSE_RS15060

148. isoheptadecanoyl-lipoteichoic acid synthesis (n=24), linked, N-acetylglucosamine substituted (rxn10310_c0), EC 2.7.8.-
   24 UDP-N-acetylglucosamine + Isoheptadecanoyllipoteichoic acid (n=24), linked, unsubstituted ⇌ 24 UDP + Isoheptadecanoyllipoteichoic acid (n=24), linked, N-acetyl-D-glucosamine  (cytosol)
   Genes: KSE_RS24730

149. Acetyl-CoA:carbon-dioxide ligase (ADP-forming) (rxn06673_c0), EC 6.4.1.2
   Acetyl-CoA + Carboxybiotin-carboxyl-carrier protein → Malonyl-CoA + Holo-[carboxylase]  (cytosol)
   Genes: KSE_RS16415 and KSE_RS14695 and KSE_RS35850 and KSE_RS32140

150. 10-methyl-trans-undec-2-enoyl-ACP:NAD+ oxidoreductase (A-specific) (rxn05448_c0), EC 1.3.1.0
   NADH + H+ + 10-methyl-trans-undec-2-enoyl-ACP → NAD + 10-methyl-undecanoyl-ACP  (cytosol)
   Genes: KSE_RS28240

151. 10-methyl-undecanoyl-ACP:malonyl-[acyl-carrier-protein] C-acyltransferase (decarboxylating) (rxn05425_c0), EC 2.3.1.0
   Malonyl-acyl-carrierprotein- + 10-methyl-undecanoyl-ACP → CO2 + ACP + 12-methyl-3-oxo-tridecanoyl-ACP  (cytosol)
   Genes: KSE_RS13455 and KSE_RS19685 and KSE_RS32385 and KSE_RS12235 and KSE_RS36260 and KSE_RS20910 and KSE_RS32190 and KSE_RS33310 and KSE_RS13445 and KSE_RS29435 and KSE_RS32555 and KSE_RS29250 and KSE_RS36280 and KSE_RS32620 and KSE_RS07340 and KSE_RS35330 and KSE_RS12225 and KSE_RS32175 and KSE_RS16325 and KSE_RS33295